L-ornithine biosynthesis I in Bacteroides caecimuris
Subsystem of I48 (AGStecher/OMM12-Resource), a genome-scale metabolic model of Bacteroides caecimuris. It holds 4 reactions and 4 genes.

1. N2-Acetyl-L-ornithine:2-oxoglutarate aminotransferase (rxn01637_c0), EC 2.6.1.11, 2.6.1.69
   2-Oxoglutarate + N-Acetylornithine <-> L-Glutamate + 2-Acetamido-5-oxopentanoate  (cytosol)
   Genes: QQR18868_1

2. Acetyl-CoA:L-glutamate N-acetyltransferase (rxn00192_c0), EC 2.3.1.1
   L-Glutamate + Acetyl-CoA -> H+ + CoA + N-Acetyl-L-glutamate  (cytosol)
   Genes: QQR18873_1

3. ATP:N-acetyl-L-glutamate 5-phosphotransferase (rxn01917_c0), EC 2.7.2.8
   ATP + N-Acetyl-L-glutamate <-> ADP + n-acetylglutamyl-phosphate  (cytosol)
   Genes: QQR19136_1

4. N-acetyl-L-glutamate-5-semialdehyde:NADP+ 5-oxidoreductase (phosphrylating) (rxn02465_c0), EC 1.2.1.38
   Phosphate + NADP + 2-Acetamido-5-oxopentanoate <-> H+ + NADPH + n-acetylglutamyl-phosphate  (cytosol)
   Genes: QQR18867_1

Genes: QQR18873_1, QQR18868_1, QQR19136_1, QQR18867_1